A KEGG organism pathway
Organism: Yersinia pestis Harbin35 (Prokaryotes > Bacteria > Enterobacteria > Yersinia)
The steps and any description are KEGG's general ones. This genome's genes are matched to them by orthology.

Reactions
  L-Selenocysteine => L-Alanine + Hydrogen selenide. L-Selenocysteine + Reduced acceptor <=> Hydrogen selenide + L-Alanine + Acceptor (R03599, EC 4.4.1.16). Catalysed by cysteine desulfurase / selenocysteine lyase: sufS (CH55_476).
  Hydrogen selenide => Selenophosphoric acid. ATP + Hydrogen selenide + H2O <=> AMP + Selenophosphoric acid + Orthophosphate (R03595, EC 2.7.9.3). Catalysed by selenide, water dikinase: selD (CH55_574).
  L-Seryl-tRNA(Sec) + Selenophosphoric acid => L-Selenocysteinyl-tRNA(Sec). L-Seryl-tRNA(Sec) + Selenophosphoric acid <=> L-Selenocysteinyl-tRNA(Sec) + Orthophosphate (R08219, EC 2.9.1.1). Catalysed by L-seryl-tRNA(Ser) seleniumtransferase: selA (CH55_2735).
  Selenate => Adenylyl selenate. ATP + Selenate <=> Diphosphate + Adenylyl selenate (R04929, EC 2.7.7.4). Catalysed by sulfate adenylyltransferase subunit 1: cysN (CH55_1944); sulfate adenylyltransferase subunit 2: cysD (CH55_1945).
  L-Selenocysteine => L-Selenocystathionine. O-Phosphorylhomoserine + L-Selenocysteine <=> L-Selenocystathionine + Orthophosphate (R04944, EC 2.5.1.48). Catalysed by cystathionine gamma-synthase: metB (CH55_3070).
  L-Selenocystathionine => Selenohomocysteine. L-Selenocystathionine + H2O <=> Selenohomocysteine + Ammonia + Pyruvate (R04941, EC 4.4.1.13). Catalysed by cysteine-S-conjugate beta-lyase: metC (CH55_2133), metC (CH55_3482); cysteine-S-conjugate beta-lyase: CH55_4063.
  Selenohomocysteine => L-Selenomethionine. Selenohomocysteine + 5-Methyltetrahydropteroyltri-L-glutamate <=> L-Selenomethionine + Tetrahydropteroyltri-L-glutamate (R09365, EC 2.1.1.13, 2.1.1.14). Catalysed by 5-methyltetrahydrofolate--homocysteine methyltransferase: metH (CH55_2838); 5-methyltetrahydropteroyltriglutamate--homocysteine methyltransferase: metE (CH55_3228).
  L-Selenomethionine => Selenomethionyl-tRNA(Met). ATP + L-Selenomethionine + tRNA(Met) <=> AMP + Diphosphate + Selenomethionyl-tRNA(Met) (R04773, EC 6.1.1.10). Catalysed by methionyl-tRNA synthetase: metG (CH55_1016).
  L-Selenocysteine => L-Selenocystathionine. O-Succinyl-L-homoserine + L-Selenocysteine <=> L-Selenocystathionine + Succinate (R04946, EC 2.5.1.48). Catalysed by cystathionine gamma-synthase: metB.
  Selenite => Hydrogen selenide. Hydrogen selenide + 3 NADP+ + 3 H2O <=> Selenite + 3 NADPH + 5 H+ (R03596, EC 1.8.1.9). Catalysed by thioredoxin reductase (NADPH): trxB (CH55_1173).
  Methylselenic acid => Methaneselenol. 2 NADPH + 2 H+ + Methylselenic acid <=> 2 NADP+ + 2 H2O + Methaneselenol (R09372, EC 1.8.1.9). Catalysed by thioredoxin reductase (NADPH): trxB.

This pathway is Selenocompound metabolism - Yersinia pestis Harbin35.
KEGG pathway ypj00450
Class: Metabolism > Metabolism of other amino acids
